Phenylalanine, tyrosine and tryptophan biosynthesis in Lacticaseibacillus manihotivorans DSM 13343 = JCM 12514
Subsystem of Lactobacillus manihotivorans DSM 13343 = JCM 12514 (Tjmoutinho/Lactobacillus), a genome-scale metabolic model of Lacticaseibacillus manihotivorans DSM 13343 = JCM 12514. It holds 13 reactions and 12 genes.
The model file names no subsystems; reactions are grouped by the subsystem or pathway that their identifiers have in BiGG, VMH, KEGG or MetaCyc, so a group may be only a fragment of its pathway.

- ATP + Shikimate <-> ADP + H+ + 3-phosphoshikimate in the cytosol. ATP:shikimate 3-phosphotransferase (EC 2.7.1.71), encoded by 1423769_._4_._peg_._1265.
- NAD + Prephenate -> NADH + CO2 + p-hydroxyphenylpyruvate in the cytosol. Prephenate:NAD+ oxidoreductase(decarboxylating) (EC 1.3.1.12), encoded by 1423769_._4_._peg_._1266.
- NADP + Prephenate -> NADPH + CO2 + p-hydroxyphenylpyruvate in the cytosol. Prephenate:NADP+ oxidoreductase(decarboxylating) (EC 1.3.1.13), encoded by 1423769_._4_._peg_._1266.
- NADP + Shikimate <-> NADPH + H+ + 3-Dehydroshikimate in the cytosol. Shikimate:NADP+ 3-oxidoreductase (EC 1.1.1.25, 1.1.1.282), encoded by 1423769_._4_._peg_._1201.
- 5-O--1-Carboxyvinyl-3-phosphoshikimate -> Phosphate + Chorismate in the cytosol. 5-O-(1-Carboxyvinyl)-3-phosphoshikimate phosphate-lyase (chorismate-forming) (EC 4.2.3.5), encoded by 1423769_._4_._peg_._1268.
- L-Glutamine + Chorismate -> Pyruvate + L-Glutamate + H+ + Anthranilate in the cytosol. Chorismate pyruvate-lyase (amino-accepting) (EC 4.1.3.27), encoded by 1423769_._4_._peg_._2960 and 1423769_._4_._peg_._2961.
- Anthranilate + PRPP -> PPi + H+ + N-5-phosphoribosyl-anthranilate in the cytosol. N-(5-Phospho-D-ribosyl)anthranilate:pyrophosphate phosphoribosyl-transferase (EC 2.4.2.18), encoded by 1423769_._4_._peg_._2303.
- NH3 + Chorismate -> H2O + Pyruvate + H+ + Anthranilate in the cytosol. chorismate pyruvate-lyase (amino-accepting; anthranilate-forming) (EC 4.1.3.27), encoded by 1423769_._4_._peg_._2960 and 1423769_._4_._peg_._2961.
- H2O + Phosphoenolpyruvate + D-Erythrose4-phosphate -> Phosphate + DAHP in the cytosol. Phosphoenolpyruvate:D-erythrose-4-phosphate C-(1-carboxyvinyl)transferase (phosphate hydrolysing, 2-carboxy-2-oxoethyl-forming) (EC 2.5.1.54, 4.1.2.15), encoded by 1423769_._4_._peg_._1204.
- DAHP -> Phosphate + 5-Dehydroquinate in the cytosol. 2-Dehydro-3-deoxy-D-arabino-heptonate 7-phosphate phosphate-lyase (cyclyzing) (EC 4.2.3.4), encoded by 1423769_._4_._peg_._1203.
- H+ + 1-(2-carboxyphenylamino)-1-deoxyribulose 5-phosphate -> H2O + CO2 + Indoleglycerol phosphate in the cytosol. 1-(2-Carboxyphenylamino)-1-deoxy-D-ribulose-5-phosphate carboxy-lyase(cyclizing) (EC 4.1.1.48), encoded by 1423769_._4_._peg_._2302.
- Indoleglycerol phosphate <-> Glyceraldehyde3-phosphate + indol in the cytosol. (1S,2R)-1-C-(indol-3-yl)glycerol 3-phosphate D-glyceraldehyde-3-phosphate-lyase (EC 4.1.2.8, 4.2.1.20), encoded by 1423769_._4_._peg_._2299 and 1423769_._4_._peg_._2300.
- L-Serine + indol -> H2O + L-Tryptophan in the cytosol. L-serine hydro-lyase (adding indole; L-tryptophan-forming) (EC 4.2.1.122, 4.2.1.20), encoded by 1423769_._4_._peg_._2299 and 1423769_._4_._peg_._2300.